KBase model GCF_000217635.1: Thiamine metabolism
Organism: Buchnera aphidicola (Cinara tujafilina)
4 reactions.
The model file names no subsystems; reactions are grouped by the subsystem or pathway that their identifiers have in BiGG, VMH, KEGG or MetaCyc, so a group may be only a fragment of its pathway.

1. 1-Deoxy-D-xylulose-5-phosphate pyruvate-lyase (carboxylating) (rxn03909_c0), EC 2.2.1.7
   Pyruvate + H+ + Glyceraldehyde3-phosphate => CO2 + 1-deoxy-D-xylulose5-phosphate  (cytosol)

2. ATP:4-methyl-5-(2-hydroxyethyl)-thiazole 2-phosphotransferase (rxn03075_c0), EC 2.7.1.50
   ADP + H+ + 4-Methyl-5--2-phosphoethyl-thiazole => ATP + 4-Methyl-5--2-hydroxyethyl-thiazole  (cytosol)

3. Thiamin hydrolase (rxn01537_c0), EC 3.5.99.2
   H+ + Toxopyrimidine + 4-Methyl-5--2-hydroxyethyl-thiazole => H2O + Thiamin  (cytosol)

4. thiamin diphosphatase, extracellular (rxn09632_c0)
   2 Phosphate + 2 H+ + Thiamin => 2 H2O + TPP  (cytosol)